Model Exported from COBRA Toolbox (emilpaulitz/PCM): MetaCyc:gluconeogenesis I
Organism: an organism or community that the file does not name
11 reactions and 32 genes.

reaction | equation | compartment | EC | gene rule | PMID
(S)-Malate:NADP+ oxidoreductase(oxaloacetate-decarboxylating) | NADP+ + Malate → NADPH + CO2, carbon dioxide + Pyruvate | chloroplast | 1.1.1.40 | LOC116245716 or LOC116256448 | -
ATP:pyruvate,water phosphotransferase | H2O, water + Adenosine 5-triphosphate + Pyruvate → Orthophosphate + Adenosine 5-monophosphate + Phosphoenolpyruvate + 2 H+, proton | chloroplast | 2.7.9.2 | GRMZM2G412611_T01.CDS | -
2-phospho-D-glycerate hydro-lyase (phosphoenolpyruvate-forming) | 2-Phosphoglycerate ⇌ H2O, water + Phosphoenolpyruvate | chloroplast | 4.2.1.11 | LOC116258325 or lcl_NC_045145.1_prot_XP_031491276.1_2074 | -
D-Fructose-1,6-bisphosphate 1-phosphohydrolase | H2O, water + Fructose 1,6-bisphosphate → Orthophosphate + 2 H+, proton + D-Fructose 6-phosphate | chloroplast | 3.1.3.11 | LOC116255130 or lcl_NC_045142.1_prot_XP_031486749.1_421 | -
(S)-malate:NAD+ oxidoreductase | NAD+ + Malate ⇌ NADH + Oxaloacetate + H+, proton | chloroplast | 1.1.1.37 | LOC116256123 or LOC116256781 or lcl_NC_045143.1_prot_XP_049934462.1_1767 or lcl_NC_045143.1_prot_XP_049934463.1_1768 or lcl_NC_045143.1_prot_XP_049934464.1_1769 | -
D-glyceraldehyde-3-phosphate:NAD+ oxidoreductase (phosphorylating) | NAD+ + Orthophosphate + Glyceraldehyde 3-phosphate ⇌ NADH + H+, proton + 3-Phospho-D-glyceroyl phosphate | chloroplast | 1.2.1.12, 1.2.1.59 | LOC116253732 or LOC116257530 or LOC116266280 or lcl_NC_045141.1_prot_XP_031484566.1_2090 or lcl_NC_045149.1_prot_XP_031503288.1_1437 | -
D-fructose-1,6-bisphosphate D-glyceraldehyde-3-phosphate-lyase (glycerone-phosphate-forming) | Fructose 1,6-bisphosphate ⇌ 4 H+, proton + Dihydroxyacetone phosphate + Glyceraldehyde 3-phosphate | chloroplast | 4.1.2.13 | LOC116248331 or LOC116248592 or LOC116261348 or LOC116264207 or lcl_NC_045139.1_prot_XP_031476928.1_586 or lcl_NC_045139.1_prot_XP_031477334.1_2250 or lcl_NC_045146.1_prot_XP_031495926.1_1450 or lcl_NC_045148.1_prot_XP_031500156.1_1841 | -
D-glyceraldehyde-3-phosphate aldose-ketose-isomerase | Glyceraldehyde 3-phosphate ⇌ Dihydroxyacetone phosphate | chloroplast | 5.3.1.1 | LOC116248995 or LOC116260489 | -
ATP:3-phospho-D-glycerate 1-phosphotransferase | Adenosine 5-triphosphate + 3-Phosphoglycerate ⇌ Adenosine 5-diphosphate + 3-Phospho-D-glyceroyl phosphate | chloroplast | 2.7.2.3 | LOC116264415 or lcl_NC_045148.1_prot_XP_031500472.1_468 or lcl_NC_045148.1_prot_XP_031500893.1_475 | -
alpha-D-Glucose 6-phosphate ketol-isomerase | alpha-D-Glucose 6-phosphate ⇌ D-Fructose 6-phosphate | chloroplast | 5.3.1.9 | LOC116262580 | -
D-phosphoglycerate 2,3-phosphomutase | 2-Phosphoglycerate ⇌ 3-Phosphoglycerate | chloroplast | 5.4.2.11, 5.4.2.12 | lcl_NC_045145.1_prot_XP_031491420.2_1385 | -